2130.41 (emmamglass/PATHGENN), a genome-scale metabolic model of Ureaplasma urealyticum: subsystems with one or two reactions
The model file names no subsystems; reactions are grouped by the subsystem or pathway that their identifiers have in BiGG, VMH, KEGG or MetaCyc, so a group may be only a fragment of its pathway.
Identifiers like daa:AKL17_1428 are KEGG genes, often of other species, which seem to stand in for this genome's matching genes.

Phenylalanine, tyrosine and tryptophan biosynthesis
1. ANPRT, EC 2.4.2.18
   Anthranilate + PRPP -> N-5-phosphoribosyl-anthranilate + PPi + H+  (cytosol)
   Genes: daa:AKL17_1428
2. L-arogenate:2-oxoglutarate aminotransferase, EC 2.6.1.57, 2.6.1.78
   Oxaloacetate + Pretyrosine <-> Prephenate + L-Aspartate  (cytosol)
   Genes: mdv:C5Q96_00430

Biosynthesis of ansamycins
1. 1-deoxy-1-imino-D-erythrose 4-phosphate synthase, EC 2.2.1.1
   ribose-5-phosphate + Aminofructose 6-phosphate <-> Iminoerythrose 4-phosphate + Sedoheptulose7-phosphate  (cytosol)
   Genes: uue:UUR10_0690

Carbon fixation in photosynthetic organisms
1. Transketolase, Putative, EC 2.2.1.1
   D-fructose-6-phosphate + Glyceraldehyde3-phosphate <-> D-Erythrose4-phosphate + D-Xylulose5-phosphate  (cytosol)
   Genes: uue:UUR10_0690
2. Sedoheptulose 1,7-Bisphosphate D-Glyceraldehyde-3-Phosphate-Lyase, EC 4.1.2.-, 4.1.2.13
   Glycerone-phosphate + D-Erythrose4-phosphate <-> Sedoheptulose 1,7-bisphosphate  (cytosol)
   Genes: uue:UUR10_0701

molybdenum cofactor biosynthesis
1. Adenylyl-Molybdopterin:Molybdate Molybdate Transferase (Amp-Forming), EC 2.10.1.1
   Molybdate + 5'-O-{[({[(5aR,8R,9aR)-2-amino-4-oxo-6-sulfanyl-7-sulfido-3,5,5a,8,9a,10-hexahydro-4H-pyrano[3,2-g]pteridin-8-yl]methoxy}phosphinato)oxy]phosphinato}adenosine + H+ <-> Mo-molybdopterin + H2O + AMP  (cytosol)
   Genes: aai:AARI_04680 or iva:Isova_2221

Sulfur metabolism
1. 3'-Phospho-5'-Adenylyl Sulfate 3'-Phosphohydrolase, EC 3.1.3.7
   H2O + 3-phosphoadenylylsulfate -> Phosphate + APS  (cytosol)
   Genes: uue:UUR10_0462

Thiamine metabolism
1. Thiamin Diphosphate Phosphohydrolase, EC 3.6.1.15
   TPP + H2O <-> Phosphate + H+ + Thiamine phosphate  (cytosol)
   Genes: psuu:Psuf_007680 or pvc:G3341_18055 or uue:UUR10_0211
2. Rxnqt-4191.D, EC 3.1.3.-, 3.1.3.100, 3.1.3.2
   Thiamine phosphate + H2O -> Thiamin + Phosphate + H+  (cytosol)
   Genes: psuu:Psuf_007680 or pvc:G3341_18055 or uue:UUR10_0211

Vitamin B6 metabolism
1. NAD-dependent threonine 4-phosphate dehydrogenase, EC 1.1.1.262
   NAD + 4-(Phosphonooxy)-threonine <-> 2-Amino-3-oxo-4-phosphonooxybutyrate + NADH + H+  (cytosol)
   Genes: rhj:HZY79_12550
2. rxn05116
   H+ + 2-Amino-3-oxo-4-phosphonooxybutyrate -> CO2 + 3-Amino-2-oxopropyl phosphate  (cytosol)
   Genes: rhj:HZY79_12550

Aminoacyl-tRNA biosynthesis
1. Glu-Trna(Gln):L-Glutamine Amido-Ligase(Adp-Forming), EC 6.3.5.7
   L-Glutamine + Glu-tRNA(Gln) + H2O + ATP <-> L-Glutamate + Gln-tRNA(Gln) + ADP + Phosphate + H+  (cytosol)
   Genes: uue:UUR10_0636 or mho:MHO_0430 or uue:UUR10_0635
2. Asp-tRNA(Asn):L-glutamine amido-ligase (ADP-forming), EC 6.3.5.6
   Asn-tRNA(Asn) + ADP + Phosphate + L-Glutamate + 2 H+ <-> Asp-tRNA(Asn) + H2O + ATP + L-Glutamine  (cytosol)
   Genes: uue:UUR10_0636 or mho:MHO_0430 or uue:UUR10_0635

Cyanoamino acid metabolism
1. (5-Glutamyl)-peptide:amino-acid 5-glutamyltransferase, EC 2.3.2.2
   L-3-Cyanoalanine + L-Glutamate <-> gamma-Glutamyl-beta-cyanoalanine + H2O  (cytosol)
   Genes: hpaz:K756_11830

glycerol degradation V
1. Phosphoenolpyruvate:glycerone phosphotransferase, EC 2.7.1.121
   Phosphoenolpyruvate + Glycerone -> Pyruvate + Glycerone-phosphate  (cytosol)
   Genes: alo:CRK59001

Propanoate metabolism
1. PTAALT-RXN, EC 2.3.1.-, 2.3.1.222, 2.3.1.8
   Propionyl-CoA + Phosphate <-> CoA + Propionyl phosphate  (cytosol)
   Genes: uue:UUR10_0072
2. ATP:propanoate phosphotransferase, EC 2.7.2.1, 2.7.2.15
   Propionate + ATP <-> ADP + Propionyl phosphate  (cytosol)
   Genes: uue:UUR10_0541

Methane metabolism
1. Fructose-Bisphosphate Aldolase, Putative, EC 4.1.2.13
   Glycerone-phosphate + Glyceraldehyde3-phosphate <-> D-fructose-1,6-bisphosphate  (cytosol)
   Genes: uue:UUR10_0701
2. Phosphofructokinase, EC 2.7.1.11
   ATP + D-fructose-6-phosphate <-> ADP + H+ + D-fructose-1,6-bisphosphate  (cytosol)
   Genes: uue:UUR10_0176

Glyoxylate and dicarboxylate metabolism
1. Phosphoglycolate Phosphatase, Glyoxysomal, EC 3.1.3.18
   2-Phosphoglycolate + H2O -> Glycolate + Phosphate  (cytosol)
   Genes: uue:UUR10_0128
2. Aminomethyltransferase, EC 1.4.4.2, 1.8.1.4, 2.1.2.10
   NAD + Glycine + Tetrahydrofolate <-> NADH + CO2 + NH3 + 5-10-Methylenetetrahydrofolate  (cytosol)

Aminobenzoate degradation
1. vanillin:NAD oxidoreductase, EC 1.2.1.67
   Vanillin + H2O + NAD <-> Vanillate + NADH + 2 H+  (cytosol)
   Genes: pstg:E8M01_18255

Pyruvate metabolism
1. Glyoxalase Ii, EC 3.1.2.6
   (R)-S-Lactoylglutathione + H2O <-> D-Lactate + GSH + H+  (cytosol)
   Genes: seri:SERIO_v1c11940
2. NTP:pyruvate O2-phosphotransferase, EC 2.7.1.40
   NTP + Pyruvate <-> NDP + Phosphoenolpyruvate + H+  (cytosol)
   Genes: uue:UUR10_0177

Fatty Acid Degradation
1. Probable Enoyl-Coa Hydratase/Isomerase, EC 4.2.1.-, 4.2.1.17, 4.2.1.55
   Crotonyl-CoA + H2O <-> (S)-3-Hydroxybutyryl-CoA  (cytosol)
   Genes: dex:HWD60_13890

beta-Alanine metabolism
1. 3-Hydroxypropionyl-CoA hydro-lyase, EC 4.2.1.116, 4.2.1.17
   3-Hydroxypropanoyl-CoA <-> Acrylyl-CoA + H2O  (cytosol)
   Genes: dex:HWD60_13890

unsaturated, even numbered fatty acid beta-oxidation
1. Atech2, EC 4.2.1.119, 4.2.1.17, 4.2.1.55
   3-Hydroxybutanoyl-CoA <-> H2O + Crotonyl-CoA  (cytosol)
   Genes: dex:HWD60_13890

Arachidonic acid metabolism
1. Glutathione: 15-HPETE oxidoreductase, EC 1.11.1.9
   15(S)-HPETE + 2 GSH -> Oxidized glutathione + 15(S)-HETE + H2O  (cytosol)
   Genes: uue:UUR10_0288
2. Glutathione: 5-HPETE oxidoreductase, EC 1.11.1.9
   5(S)-HPETE + 2 GSH -> 5-HETE + H2O + Oxidized glutathione  (cytosol)
   Genes: uue:UUR10_0288

Ubiquinone and other terpenoid-quinone biosynthesis
1. Tyrosine Transaminase, EC 2.6.1.1, 2.6.1.5, 2.6.1.57
   2-Oxoglutarate + L-Tyrosine <-> p-hydroxyphenylpyruvate + L-Glutamate  (cytosol)
   Genes: mdv:C5Q96_00430

Nitrogen metabolism
1. ATP:carbamate phosphotransferase, EC 2.7.2.2
   Carbamate + ATP <-> ADP + Carbamoylphosphate  (cytosol)
   Genes: haxi:HAALTHF_04080n

iron reduction and absorption
1. RXN-9458.ce
   2 Fe2+ [extracellular] <-> 2 Fe2+ [cytosol]

poly(ribitol phosphate) wall teichoic acid biosynthesis I (B. subtilis)
1. Udp-N-Acetyl-D-Mannosamine:N-Acetyl-Beta-D-Glucosaminyldiphosphoundecaprenol Beta-1,4-N-Acetylmannosaminyltransferase, EC 2.4.1.187
   Undecaprenyl diphospho N-acetyl-glucosamine + UDP-N-acetyl-D-mannosamine <-> N-Acetyl-beta-D-mannosaminyl-1,4-N-acetyl-D- glucosaminyldiphosphoundecaprenol + UDP  (cytosol)

2-amino-3-carboxymuconate semialdehyde degradation to glutaryl-CoA
1. rxn44063_c
   2-Oxoadipate + NAD <-> (3E)-2-oxohex-3-enedioate + NADH + H+  (cytosol)

capsaicin biosynthesis
1. RXN-8926
   Isobutyryl-CoA + 2 Malonyl-acyl-carrierprotein- + 3 H2O + H+ <-> (E)-8-methyl-6-nonenoate + 4 O2 + CoA + 2 ACP  (cytosol)
2. rxn41088_c
   9 NADPH + 8 H+ + Isobutyryl-CoA + 2 Malonyl-acyl-carrierprotein- <-> 5 H2O + 9 NADP + CoA + 2 ACP + (E)-8-methyl-6-nonenoate  (cytosol)

indole-3-acetate degradation
1. Anthranilate Hydroxylase, EC 1.14.12.1
   NADH-P-OR-NOP + O2 + 3 H+ + Anthranilate <-> Catechol + NAD(P)+ + CO2 + NH3  (cytosol)

Valine, leucine and isoleucine biosynthesis
1. 2-aceto-2-hydroxy-butyrate synthase, EC 2.2.1.6
   2-Oxobutyrate + Pyruvate + H+ <-> 2-Aceto-2-hydroxybutanoate + CO2  (cytosol)

nitrogen fixation I (ferredoxin)
1. NITROGENASE-RXN, EC 1.18.6.1
   16 H2O + 16 ATP + N2 + 8 Reduced-ferredoxins <-> 16 ADP + 16 Phosphate + 2 NH3 + 6 H+ + H2 + 8 Oxidized-ferredoxins  (cytosol)

Pentose and glucuronate interconversions
1. UTP:alpha-D-glucose-1-phosphate uridylyltransferase, EC 2.7.7.9
   UTP + Glucose-1-phosphate <-> PPi + UDP-glucose  (cytosol)

mevalonate pathway II (archaea)
1. phosphomevalonate decarboxylase
   5-phosphomevalonate + H+ -> Isopentenyl phosphate + H2O + CO2  (cytosol)

orthanilate degradation
1. RXN-13120
   (2Z,4E)-2-hydroxyhexa-2,4-dienedioate <-> (3E)-2-oxohex-3-enedioate  (cytosol)

L-lysine biosynthesis I
1. L-Aspartate-4-Semialdehyde Hydro-Lyase (Adding Pyruvate And Cyclizing), EC 4.2.1.52
   Pyruvate + L-Aspartate4-semialdehyde -> Dihydrodipicolinate + 2 H2O + H+  (cytosol)

L-lysine degradation XI (mammalian)
1. L-Alpha-Aminoadipate Delta-Semialdehyde:Nad+ Oxidoreductase, EC 1.2.1.31
   Allysine + H2O + NAD(P)+ <-> 2 H+ + L-2-Aminoadipate + NADH-P-OR-NOP  (cytosol)

L-methionine biosynthesis IV (archaea)
1. rxn41427_c, EC 2.8.1.m
   3 H+ + H2S + L-Aspartate4-semialdehyde + 2 Reduced-ferredoxins <-> H2O + Homocysteine + 2 Oxidized-ferredoxins  (cytosol)

D-Glutamine and D-glutamate metabolism
1. UDP-N-acetylmuramate:L-alanine ligase (ADP-forming), EC 6.3.2.8
   ATP + L-Alanine + UDP-MurNAc -> ADP + Phosphate + H+ + UDP-N-acetylmuramoyl-L-alanine  (cytosol)
2. UDP-N-acetylmuramoyl-L-alanine:D-glutamate ligase(ADP-forming), EC 6.3.2.9
   UDP-N-acetylmuramoyl-L-alanine + D-Glutamate + ATP -> UDP-N-acetylmuramoyl-L-alanyl-D-glutamate + ADP + Phosphate + H+  (cytosol)

nitrate reduction I (denitrification)
1. nitrate transport in via nitrite antiport
   Nitrite [extracellular] + Nitrate [extracellular] <-> Nitrite [cytosol] + Nitrate [cytosol]

nitrite-dependent anaerobic methane oxidation
1. R09996
   2 NO <-> O2 + N2  (cytosol)

anhydromuropeptides recycling II
1. rxn41830_c, EC 6.3.2.45
   UDP-MurNAc + L-Ala-D-Glu-meso-A2pm + ATP -> ADP + Phosphate + H+ + UDP-N-acetylmuramoyl-L-alanyl-D-gamma-glutamyl-meso-2-6-diaminopimelate  (cytosol)

pyoverdine I biosynthesis
1. RXN-11126
   2 N5-formyl-N5-hydroxy-L-ornithine + L-2,4-Diaminobutyrate + L-Glutamate + L-Lysine + L-Arginine + 2 L-Serine + L-Tyrosine + 2 L-Threonine <-> ferribactin + 12 H2O  (cytosol)
2. rxn42091_c
   11 ATP + L-Glutamate + L-Lysine + L-Arginine + 2 L-Serine + L-Tyrosine + 2 L-Threonine + L-2,4-Diaminobutyrate + 2 N5-formyl-N5-hydroxy-L-ornithine <-> H2O + 11 PPi + 11 AMP + 22 H+ + ferribactin  (cytosol)

archaetidylserine and archaetidylethanolamine biosynthesis
1. rxn46348_c, EC 1.3.1.101
   (2S)-2,3-bis{[(3R,7R,11R)-3,7,11,15-tetramethylhexadecyl]oxy}propyl phosphate + 8 NAD(P)+ <-> 2,3-Bis-O-(geranylgeranyl)glycerol 1-phosphate + 8 H+ + 8 NADH-P-OR-NOP  (cytosol)
2. rxn45744_c
   16 Oxidized-ferredoxins + (2S)-2,3-bis{[(3R,7R,11R)-3,7,11,15-tetramethylhexadecyl]oxy}propyl phosphate <-> 16 H+ + 2,3-Bis-O-(geranylgeranyl)glycerol 1-phosphate + 16 Reduced-ferredoxins  (cytosol)

Benzoate degradation
1. Catechol:oxygen 2,3-oxidoreductase(decyclizing), EC 1.13.11.2
   O2 + Catechol -> 2-Hydroxymuconic semialdehyde + H+  (cytosol)

superpathway of pyrimidine deoxyribonucleotides de novo biosynthesis (E. coli)
1. RXN0-722, EC 1.17.4.-
   Reduced-NrdH-Proteins + UDP <-> Oxidized-NrdH-Proteins + H2O + dUDP  (cytosol)
2. RIBONUCLEOSIDE-DIP-REDUCTII-RXN, EC 1.17.4.-
   Reduced-NrdH-Proteins + H2O + dCDP <-> Oxidized-NrdH-Proteins + 4 H+ + CDP  (cytosol)

nitrogen fixation II (flavodoxin)
1. rxn46323_c, EC 1.19.6.1
   4 Reduced-flavodoxins + 16 H2O + 16 ATP + N2 <-> 4 Oxidized-flavodoxins + 16 ADP + 16 Phosphate + 2 NH3 + 6 H+ + H2  (cytosol)
2. Reduced Flavodoxin:Dinitrogen Oxidoreductase (Atp-Hydrolysing), EC 1.19.6.1
   H2O + ATP + 7 H+ + N2 + 6 Reduced-flavodoxins <-> ADP + Phosphate + 2 NH3 + 6 Oxidized-flavodoxins  (cytosol)

Tyrosine metabolism
1. 4-Hydroxyphenylpyruvate:oxygen oxidoreductase (decarboxylating), EC 1.2.3.13
   2 p-hydroxyphenylpyruvate + O2 -> 2 4-Hydroxyphenylacetate + 2 CO2  (cytosol)

Bisphenol degradation
1. aryl-ester hydrolase, EC 3.1.1.-, 3.1.1.2
   H2O + 4-Hydroxyphenylacetate <-> Quinol + Acetate  (cytosol)

oxalate degradation I
1. rxn45616_c, EC 1.2.7.10
   Oxalate + 2 Oxidized-ferredoxins <-> 2 CO2 + 2 Reduced-ferredoxins  (cytosol)

L-lysine degradation IX
1. L-Lysine:Pyruvate Aminotransferase
   Pyruvate + L-Lysine <-> L-Alanine + Allysine  (cytosol)

toluene degradation IV (aerobic) (via catechol)
1. rxn40789_c, EC 1.2.1.85
   H2O + NAD + 2-Hydroxymuconic semialdehyde <-> NADH + 2 H+ + (2Z,4E)-2-hydroxyhexa-2,4-dienedioate  (cytosol)

superpathway of purine nucleotides de novo biosynthesis II
1. RXN0-747, EC 1.17.4.-, 1.17.4.1
   ADP + Reduced-NrdH-Proteins <-> H2O + dADP + Oxidized-NrdH-Proteins  (cytosol)

Monoterpenoid biosynthesis
1. Geranyl-Diphosphate Diphosphate-Lyase [Cyclizing, (-)-Endo-Fenchol-Forming], EC 4.2.3.10
   H2O + Geranyldiphosphate <-> Fenchyl alcohol + PPi + H+  (cytosol)

D-Alanine metabolism
1. D-Alanine Aminotransferase, EC 2.6.1.21
   2-Oxoglutarate + D-Alanine <-> Pyruvate + D-Glutamate  (cytosol)

Carbon fixation pathways in prokaryotes
1. rxn40099_c
   CoA + CO + 5-Methyltetrahydrofolate -> Acetyl-CoA + H+ + Tetrahydrofolate  (cytosol)

enterobacterial common antigen biosynthesis
1. Weca, EC 2.7.8.33
   UDP-N-acetylglucosamine + (2Z,6Z,10Z,14Z,18Z,22Z,26Z,30Z,34E,38E)-3,7,11,15,19,23,27,31,35,39,43-undecamethyltetratetraconta-2,6,10,14,18,22,26,30,34,38,42-undecaen-1-yl phosphate <-> UMP + Undecaprenyl diphospho N-acetyl-glucosamine  (cytosol)

L-leucine degradation I
1. 4-Methyl-2-Oxopentanoate:Nad+ Oxidoreductase (Coa-Mehtylpropanoylating), EC 1.2.1.25
   NAD + CoA + 4MOP <-> Isovaleryl-CoA + NADH + CO2  (cytosol)

4-aminophenol degradation
1. benzene-1,4-diol synthase, EC 3.5.4.-
   H2O + H+ + p-Aminophenol <-> NH3 + Quinol  (cytosol)

L-isoleucine biosynthesis V
1. rxn41988_c
   CoA + 3MOP + 2 Oxidized-ferredoxins <-> CO2 + H+ + 2-Methylbutyryl-CoA + 2 Reduced-ferredoxins  (cytosol)

hydrogen production I
1. bifurcating [FeFe] hydrogenase, EC 1.12.1.4
   NAD + 2 H2 + 2 Oxidized-ferredoxins <-> NADH + 3 H+ + 2 Reduced-ferredoxins  (cytosol)